AGORA2 Clostridium perfringens C str JGS1495: Pentose and glucuronate interconversions
Organism: Clostridium perfringens C str JGS1495
18 reactions and 20 genes.

reaction | equation | compartment | EC | gene rule | PMID
D-Arabinonate hydro-lyase | D-Arabinonate <-> 2-Dehydro-3-deoxy-D-xylonate + H2O | cytosol | - | I6G60_RS14550 [WP_003450039.1] | -
L-arabinose isomerase | L-arabinose <-> L-Ribulose | cytosol | 5.3.1.4 | CPC_RS13965 | -
beta-D-Glucuronoside glucuronosohydrolase | beta-D-Glucuronide + H2O <-> D-glucuronate + alcohol | cytosol | - | WP_003452618.1 | -
beta-D-glucuronoside glucuronosohydrolase | Luteolin 7-O-[beta-D-glucuronosyl-(1->2)-beta-D-glucuronide]-4-O-beta-D- glucuronide + H2O <-> D-glucuronate + Luteolin 7-O-beta-D-diglucuronide | cytosol | - | WP_003452618.1 | -
glucuronate isomerase (D-glucuronate) | D-glucuronate <-> D-Fructuronate | cytosol | 5.3.1.12 | WP_003452578.1 or CPC_RS11640 | -
Mannonate oxidoreductase | D-Mannonate + NAD+ <-> D-Fructuronate + H+ + NADH | cytosol | 1.1.1.57 | CPC_RS11625 | -
GDP-L-gulose-epimerase | GDP-L-gulose <-> GDP-L-galactose | cytosol | - | CPC_RS04585 | -
ATP:D-galacturonate 1-phosphotransferase | ATP + D-Galacturonate <-> ADP + D-Galacturonate 1-phosphate | cytosol | - | CPC_RS01910 or WP_003451439.1 | -
glucuronate isomerase (D-galacturonate) | D-Galacturonate <-> D-Tagaturonate | cytosol | 5.3.1.12 | CPC_RS11640 or WP_003452578.1 | -
Lacaldehyde reductase (R-propane-1,2-diol forming), NADPH | H+ + (R)-lactaldehyde + NADPH <-> (R)-propane-1,2-diol + NADP+ | cytosol | 1.1.1.21 | CPC_RS15020 | -
D-mannonate hydrolyase | D-Mannonate -> 2-Dehydro-3-deoxy-D-gluconate + H2O | cytosol | 4.2.1.8 | CPC_RS11635 or WP_003452650.1 | -
2-dehydro-3-deoxygluconokinase | 2-Dehydro-3-deoxy-D-gluconate + ATP -> 2-Dehydro-3-deoxy-D-gluconate 6-phosphate + ADP + H+ | cytosol | 2.7.1.178, 2.7.1.45 | CPC_RS11610 | -
L-ribulose-5-phosphate 3-epimerase | L-Ribulose 5-phosphate <-> L-Xylulose 5-phosphate | cytosol | 5.1.3.22, 5.-.-.- | CPC_RS01895 | -
UDP galactose:undecaprenyl-phosphate galactose phosphotransferase | Undecaprenyl phosphate + UDP-D-galactose(2-) <-> alpha-D-Galactosyl-diphosphoundecaprenol + UMP | cytosol | - | CPC_RS01210 | -
UDP-N-acetyl-D-glucosaminuronate 4-epimerase | UDP-N-acetyl-D-glucosaminouronate <-> UDP-N-acetyl-D-galactosaminuronic acid | cytosol | - | CPC_RS04585 | -
UDP-glucose 4,6-hydro-lyase (UDP-4-dehydro-6-deoxy-D-glucose-forming) | UDPglucose <-> H2O + UDP-4-dehydro-6-deoxy-D-glucose | cytosol | - | CPC_RS11635 or WP_003452650.1 | -
UDPglucoseNAD+ oxidoreductase | H2O + 2 NAD+ + UDPglucose <-> 3 H+ + 2 NADH + UDP-D-glucuronate | cytosol | 1.1.1.22 | WP_003449939.1 or CPC_RS04590 | -
xylose isomerase | aldehydo-D-xylose <-> D-xylulose | cytosol | 5.3.1.5 | WP_003454000.1 or (CPC_RS16125 or WP_003454498.1) | -